JX_bin_5_pep (JianfengLiu1/Biohydrogen_GEMs_iMeta): Glycolysis / Gluconeogenesis
Organism: an organism or community that the file does not name
18 reactions and 15 genes.
The model file names no subsystems; reactions are grouped by the subsystem or pathway that their identifiers have in BiGG, VMH, KEGG or MetaCyc, so a group may be only a fragment of its pathway.

- D-Glycerate 2-phosphate ⇌ H2O + Phosphoenolpyruvate in the cytosol. Enolase (EC 4.2.1.11), encoded by JX_bin_5_GM001286.
- ADP + H+ + Phosphoenolpyruvate → ATP + Pyruvate in the cytosol. Pyruvate kinase (EC 2.7.1.40), encoded by JX_bin_5_GM000975.
- CoA + 2 Oxidized ferredoxin + Pyruvate → Acetyl-CoA + CO2 + 2 Reduced ferredoxin + H+ in the cytosol. Pyruvate-ferredoxin oxidoreductase (EC 1.2.7.1, 1.2.7.11), encoded by JX_bin_5_GM000269.
- D-Glucose 1-phosphate + H2O → D-Glucose + Phosphate in the cytosol. Glucose-1-phosphatase (EC 3.1.3.10), encoded by JX_bin_5_GM001294.
- ATP + D-Glucose → ADP + D-Glucose 6-phosphate + H+ in the cytosol. Hexokinase (D-glucose:ATP) (EC 2.7.1.1, 2.7.1.2), encoded by JX_bin_5_GM001794.
- D-Glucose 6-phosphate ⇌ D-Fructose 6-phosphate in the cytosol. Glucose-6-phosphate isomerase (EC 5.3.1.9), encoded by JX_bin_5_GM001405.
- Beta D glucose 6 phosphate ⇌ D-Fructose 6-phosphate in the cytosol. Glucose 6 phosphate isomerase (EC 5.3.1.9), encoded by JX_bin_5_GM001405.
- ATP + D-Fructose 6-phosphate → ADP + D-Fructose 1,6-bisphosphate + H+ in the cytosol. Phosphofructokinase (EC 2.7.1.11), encoded by JX_bin_5_GM002016.
- D-Fructose 1,6-bisphosphate ⇌ Dihydroxyacetone phosphate + Glyceraldehyde 3-phosphate in the cytosol. Fructose-bisphosphate aldolase (EC 4.1.2.13), encoded by JX_bin_5_GM001030.
- Dihydroxyacetone phosphate ⇌ Glyceraldehyde 3-phosphate in the cytosol. Triose-phosphate isomerase (EC 5.3.1.1), encoded by JX_bin_5_GM001288 or JX_bin_5_GM001289.
- Glyceraldehyde 3-phosphate + NAD+ + Phosphate ⇌ 3-Phospho-D-glyceroyl phosphate + H+ + NADH in the cytosol. Glyceraldehyde-3-phosphate dehydrogenase (EC 1.2.1.12, 1.2.1.59), encoded by JX_bin_5_GM000047.
- 3-Phospho-D-glyceroyl phosphate + H+ + NADPH → Glyceraldehyde 3-phosphate + NADP+ + Phosphate in the cytosol. Glyceraldehyde-3-phosphate dehydrogenase (NAD(P)+) (phosphorylating) (EC 1.2.1.13, 1.2.1.59), encoded by JX_bin_5_GM000047.
- 3-Phospho-D-glycerate + ATP ⇌ 3-Phospho-D-glyceroyl phosphate + ADP in the cytosol. Phosphoglycerate kinase (EC 2.7.2.3), encoded by JX_bin_5_GM001289.
- D-Fructose 1,6-bisphosphate + H2O → D-Fructose 6-phosphate + Phosphate in the cytosol. Fructose-bisphosphatase (EC 3.1.3.11), encoded by JX_bin_5_GM001294.
- Alpha-D-glucose 6 phosphate ⇌ D-Fructose 6-phosphate in the cytosol. Glucose-6-phosphateisomerase,glycosome, encoded by JX_bin_5_GM001405.
- GTP + Oxaloacetate → CO2 + GDP + Phosphoenolpyruvate in the cytosol. Phosphoenolpyruvate carboxykinase (GTP) (EC 4.1.1.32), encoded by JX_bin_5_GM000900.
- D-Glucose 1-phosphate ⇌ Alpha-D-glucose 6 phosphate in the cytosol. Phosphoglucomutase (EC 5.4.2.2, 5.4.2.5), encoded by JX_bin_5_GM000984.
- D-Glycerate 2-phosphate ⇌ 3-Phospho-D-glycerate in the cytosol. Phosphoglycerate mutase (EC 5.4.2.1, 5.4.2.11, 5.4.2.12), encoded by JX_bin_5_GM000958 or JX_bin_5_GM001287.